One subsystem of blankName (JBiaggi/GECKO), a genome-scale metabolic model of Yarrowia lipolytica CLIB122: 80 reactions.

1. ceramide-2' (sphinganine:n-C24:0OH) transport
   ceramide-2'-(C24) [endoplasmic reticulum] -> ceramide-2'-(C24) [Golgi]

2. ceramide-2' (sphinganine:n-C24:0OH) transport (reversible)
   ceramide-2'-(C24) [Golgi] -> ceramide-2'-(C24) [endoplasmic reticulum]

3. ceramide-2' (sphinganine:n-C26:0OH) transport
   ceramide-2'-(C26) [endoplasmic reticulum] -> ceramide-2'-(C26) [Golgi]

4. ceramide-2' (sphinganine:n-C26:0OH) transport (reversible)
   ceramide-2'-(C26) [Golgi] -> ceramide-2'-(C26) [endoplasmic reticulum]

5. ceramide-3 (Phytosphingosine:n-C24:0OH) transport
   ceramide-3-(C24) [endoplasmic reticulum] -> ceramide-3-(C24) [Golgi]

6. ceramide-3 (Phytosphingosine:n-C24:0OH) transport (reversible)
   ceramide-3-(C24) [Golgi] -> ceramide-3-(C24) [endoplasmic reticulum]

7. ceramide-3 (Phytosphingosine:n-C26:0OH) transport
   ceramide-3-(C26) [endoplasmic reticulum] -> ceramide-3-(C26) [Golgi]

8. ceramide-3 (Phytosphingosine:n-C26:0OH) transport (reversible)
   ceramide-3-(C26) [Golgi] -> ceramide-3-(C26) [endoplasmic reticulum]

9. ceramide transport
   ceramide-1-(C24) [Golgi] -> ceramide-1-(C24) [endoplasmic reticulum]

10. ceramide transport (reversible)
   ceramide-1-(C24) [endoplasmic reticulum] -> ceramide-1-(C24) [Golgi]

11. ceramide transport
   ceramide-2-(C24) [Golgi] -> ceramide-2-(C24) [endoplasmic reticulum]

12. ceramide transport (reversible)
   ceramide-2-(C24) [endoplasmic reticulum] -> ceramide-2-(C24) [Golgi]

13. ceramide transport
   ceramide-4-(C24) [Golgi] -> ceramide-4-(C24) [endoplasmic reticulum]

14. ceramide transport (reversible)
   ceramide-4-(C24) [endoplasmic reticulum] -> ceramide-4-(C24) [Golgi]

15. ceramide transport
   ceramide-1-(C26) [Golgi] -> ceramide-1-(C26) [endoplasmic reticulum]

16. ceramide transport (reversible)
   ceramide-1-(C26) [endoplasmic reticulum] -> ceramide-1-(C26) [Golgi]

17. ceramide transport
   ceramide-2-(C26) [Golgi] -> ceramide-2-(C26) [endoplasmic reticulum]

18. ceramide transport (reversible)
   ceramide-2-(C26) [endoplasmic reticulum] -> ceramide-2-(C26) [Golgi]

19. ceramide transport
   ceramide-4-(C26) [Golgi] -> ceramide-4-(C26) [endoplasmic reticulum]

20. ceramide transport (reversible)
   ceramide-4-(C26) [endoplasmic reticulum] -> ceramide-4-(C26) [Golgi]

21. IPC transport
   inositol-P-ceramide A (C24) [Golgi] -> inositol-P-ceramide A (C24) [endoplasmic reticulum]

22. IPC transport (reversible)
   inositol-P-ceramide A (C24) [endoplasmic reticulum] -> inositol-P-ceramide A (C24) [Golgi]

23. IPC transport
   inositol-P-ceramide B (C24) [Golgi] -> inositol-P-ceramide B (C24) [endoplasmic reticulum]

24. IPC transport (reversible)
   inositol-P-ceramide B (C24) [endoplasmic reticulum] -> inositol-P-ceramide B (C24) [Golgi]

25. IPC transport
   inositol-P-ceramide B' (C24) [Golgi] -> inositol-P-ceramide B' (C24) [endoplasmic reticulum]

26. IPC transport (reversible)
   inositol-P-ceramide B' (C24) [endoplasmic reticulum] -> inositol-P-ceramide B' (C24) [Golgi]

27. IPC transport
   inositol-P-ceramide C (C24) [Golgi] -> inositol-P-ceramide C (C24) [endoplasmic reticulum]

28. IPC transport (reversible)
   inositol-P-ceramide C (C24) [endoplasmic reticulum] -> inositol-P-ceramide C (C24) [Golgi]

29. IPC transport
   inositol-P-ceramide D (C24) [Golgi] -> inositol-P-ceramide D (C24) [endoplasmic reticulum]

30. IPC transport (reversible)
   inositol-P-ceramide D (C24) [endoplasmic reticulum] -> inositol-P-ceramide D (C24) [Golgi]

31. IPC transport
   inositol-P-ceramide A (C26) [Golgi] -> inositol-P-ceramide A (C26) [endoplasmic reticulum]

32. IPC transport (reversible)
   inositol-P-ceramide A (C26) [endoplasmic reticulum] -> inositol-P-ceramide A (C26) [Golgi]

33. IPC transport
   inositol-P-ceramide B (C26) [Golgi] -> inositol-P-ceramide B (C26) [endoplasmic reticulum]

34. IPC transport (reversible)
   inositol-P-ceramide B (C26) [endoplasmic reticulum] -> inositol-P-ceramide B (C26) [Golgi]

35. IPC transport
   inositol-P-ceramide B' (C26) [Golgi] -> inositol-P-ceramide B' (C26) [endoplasmic reticulum]

36. IPC transport (reversible)
   inositol-P-ceramide B' (C26) [endoplasmic reticulum] -> inositol-P-ceramide B' (C26) [Golgi]

37. IPC transport
   inositol-P-ceramide C (C26) [Golgi] -> inositol-P-ceramide C (C26) [endoplasmic reticulum]

38. IPC transport (reversible)
   inositol-P-ceramide C (C26) [endoplasmic reticulum] -> inositol-P-ceramide C (C26) [Golgi]

39. IPC transport
   inositol-P-ceramide D (C26) [Golgi] -> inositol-P-ceramide D (C26) [endoplasmic reticulum]

40. IPC transport (reversible)
   inositol-P-ceramide D (C26) [endoplasmic reticulum] -> inositol-P-ceramide D (C26) [Golgi]

41. M(IP)2C transport
   inositol phosphomannosylinositol phosphoceramide A (C24) [Golgi] -> inositol phosphomannosylinositol phosphoceramide A (C24) [endoplasmic reticulum]

42. M(IP)2C transport (reversible)
   inositol phosphomannosylinositol phosphoceramide A (C24) [endoplasmic reticulum] -> inositol phosphomannosylinositol phosphoceramide A (C24) [Golgi]

43. M(IP)2C transport
   inositol phosphomannosylinositol phosphoceramide B (C24) [Golgi] -> inositol phosphomannosylinositol phosphoceramide B (C24) [endoplasmic reticulum]

44. M(IP)2C transport (reversible)
   inositol phosphomannosylinositol phosphoceramide B (C24) [endoplasmic reticulum] -> inositol phosphomannosylinositol phosphoceramide B (C24) [Golgi]

45. M(IP)2C transport
   inositol phosphomannosylinositol phosphoceramide B' (C24) [Golgi] -> inositol phosphomannosylinositol phosphoceramide B' (C24) [endoplasmic reticulum]

46. M(IP)2C transport (reversible)
   inositol phosphomannosylinositol phosphoceramide B' (C24) [endoplasmic reticulum] -> inositol phosphomannosylinositol phosphoceramide B' (C24) [Golgi]

47. M(IP)2C transport
   inositol phosphomannosylinositol phosphoceramide C (C24) [Golgi] -> inositol phosphomannosylinositol phosphoceramide C (C24) [endoplasmic reticulum]

48. M(IP)2C transport (reversible)
   inositol phosphomannosylinositol phosphoceramide C (C24) [endoplasmic reticulum] -> inositol phosphomannosylinositol phosphoceramide C (C24) [Golgi]

49. M(IP)2C transport
   inositol phosphomannosylinositol phosphoceramide D (C24) [Golgi] -> inositol phosphomannosylinositol phosphoceramide D (C24) [endoplasmic reticulum]

50. M(IP)2C transport (reversible)
   inositol phosphomannosylinositol phosphoceramide D (C24) [endoplasmic reticulum] -> inositol phosphomannosylinositol phosphoceramide D (C24) [Golgi]

51. M(IP)2C transport
   inositol phosphomannosylinositol phosphoceramide A (C26) [Golgi] -> inositol phosphomannosylinositol phosphoceramide A (C26) [endoplasmic reticulum]

52. M(IP)2C transport (reversible)
   inositol phosphomannosylinositol phosphoceramide A (C26) [endoplasmic reticulum] -> inositol phosphomannosylinositol phosphoceramide A (C26) [Golgi]

53. M(IP)2C transport
   inositol phosphomannosylinositol phosphoceramide B (C26) [Golgi] -> inositol phosphomannosylinositol phosphoceramide B (C26) [endoplasmic reticulum]

54. M(IP)2C transport (reversible)
   inositol phosphomannosylinositol phosphoceramide B (C26) [endoplasmic reticulum] -> inositol phosphomannosylinositol phosphoceramide B (C26) [Golgi]

55. M(IP)2C transport
   inositol phosphomannosylinositol phosphoceramide B' (C26) [Golgi] -> inositol phosphomannosylinositol phosphoceramide B' (C26) [endoplasmic reticulum]

56. M(IP)2C transport (reversible)
   inositol phosphomannosylinositol phosphoceramide B' (C26) [endoplasmic reticulum] -> inositol phosphomannosylinositol phosphoceramide B' (C26) [Golgi]

57. M(IP)2C transport
   inositol phosphomannosylinositol phosphoceramide C (C26) [Golgi] -> inositol phosphomannosylinositol phosphoceramide C (C26) [endoplasmic reticulum]

58. M(IP)2C transport (reversible)
   inositol phosphomannosylinositol phosphoceramide C (C26) [endoplasmic reticulum] -> inositol phosphomannosylinositol phosphoceramide C (C26) [Golgi]

59. M(IP)2C transport
   inositol phosphomannosylinositol phosphoceramide D (C26) [Golgi] -> inositol phosphomannosylinositol phosphoceramide D (C26) [endoplasmic reticulum]

60. M(IP)2C transport (reversible)
   inositol phosphomannosylinositol phosphoceramide D (C26) [endoplasmic reticulum] -> inositol phosphomannosylinositol phosphoceramide D (C26) [Golgi]

61. MIPC transport
   mannosylinositol phosphorylceramide A (C24) [Golgi] -> mannosylinositol phosphorylceramide A (C24) [endoplasmic reticulum]

62. MIPC transport (reversible)
   mannosylinositol phosphorylceramide A (C24) [endoplasmic reticulum] -> mannosylinositol phosphorylceramide A (C24) [Golgi]

63. MIPC transport
   mannosylinositol phosphorylceramide B (C24) [Golgi] -> mannosylinositol phosphorylceramide B (C24) [endoplasmic reticulum]

64. MIPC transport (reversible)
   mannosylinositol phosphorylceramide B (C24) [endoplasmic reticulum] -> mannosylinositol phosphorylceramide B (C24) [Golgi]

65. MIPC transport
   mannosylinositol phosphorylceramide B' (C24) [Golgi] -> mannosylinositol phosphorylceramide B' (C24) [endoplasmic reticulum]

66. MIPC transport (reversible)
   mannosylinositol phosphorylceramide B' (C24) [endoplasmic reticulum] -> mannosylinositol phosphorylceramide B' (C24) [Golgi]

67. MIPC transport
   mannosylinositol phosphorylceramide C (C24) [Golgi] -> mannosylinositol phosphorylceramide C (C24) [endoplasmic reticulum]

68. MIPC transport (reversible)
   mannosylinositol phosphorylceramide C (C24) [endoplasmic reticulum] -> mannosylinositol phosphorylceramide C (C24) [Golgi]

69. MIPC transport
   mannosylinositol phosphorylceramide D (C24) [Golgi] -> mannosylinositol phosphorylceramide D (C24) [endoplasmic reticulum]

70. MIPC transport (reversible)
   mannosylinositol phosphorylceramide D (C24) [endoplasmic reticulum] -> mannosylinositol phosphorylceramide D (C24) [Golgi]

71. MIPC transport
   mannosylinositol phosphorylceramide A (C26) [Golgi] -> mannosylinositol phosphorylceramide A (C26) [endoplasmic reticulum]

72. MIPC transport (reversible)
   mannosylinositol phosphorylceramide A (C26) [endoplasmic reticulum] -> mannosylinositol phosphorylceramide A (C26) [Golgi]

73. MIPC transport
   mannosylinositol phosphorylceramide B (C26) [Golgi] -> mannosylinositol phosphorylceramide B (C26) [endoplasmic reticulum]

74. MIPC transport (reversible)
   mannosylinositol phosphorylceramide B (C26) [endoplasmic reticulum] -> mannosylinositol phosphorylceramide B (C26) [Golgi]

75. MIPC transport
   mannosylinositol phosphorylceramide B' (C26) [Golgi] -> mannosylinositol phosphorylceramide B' (C26) [endoplasmic reticulum]

76. MIPC transport (reversible)
   mannosylinositol phosphorylceramide B' (C26) [endoplasmic reticulum] -> mannosylinositol phosphorylceramide B' (C26) [Golgi]

77. MIPC transport
   mannosylinositol phosphorylceramide C (C26) [Golgi] -> mannosylinositol phosphorylceramide C (C26) [endoplasmic reticulum]

78. MIPC transport (reversible)
   mannosylinositol phosphorylceramide C (C26) [endoplasmic reticulum] -> mannosylinositol phosphorylceramide C (C26) [Golgi]

79. MIPC transport
   mannosylinositol phosphorylceramide D (C26) [Golgi] -> mannosylinositol phosphorylceramide D (C26) [endoplasmic reticulum]

80. MIPC transport (reversible)
   mannosylinositol phosphorylceramide D (C26) [endoplasmic reticulum] -> mannosylinositol phosphorylceramide D (C26) [Golgi]

Subsystem: Transport, ER to Golgi